MAPK signaling pathway - yeast in Yarrowia lipolytica
Subsystem of v4.1.2 (Halion1/dFBA-Y.lipo), a genome-scale metabolic model of Yarrowia lipolytica. It holds 6 reactions and 15 genes.

- UDP-D-glucose [cytoplasm] -> (1-3)-beta-D-glucan [cell envelope] + H+ [cytoplasm] + UDP [cytoplasm]. 1,3-beta-glucan synthase (EC 2.4.1.34), encoded by YALI0C01411g or YALI0E21021g. PMID 7649185.
- 2 hydrogen peroxide -> 2 H2O + oxygen in the cytoplasm. catalase (EC 1.11.1.6), encoded by YALI0E34265g or YALI0E34749g or YALI0F30987g. PMID 3536508.
- 2 hydrogen peroxide -> 2 H2O + oxygen in the peroxisome. catalase (EC 1.11.1.6), encoded by YALI0E34265g or YALI0E34749g or YALI0F30987g. PMID 9931255.
- dihydroxyacetone phosphate + H+ + NADH -> glycerol 3-phosphate + NAD in the cytoplasm. glycerol-3-phosphate dehydrogenase (NAD) (EC 1.1.1.8), encoded by YALI0B02948g. PMID 8196651. Reaction included due to orthology and bidirectional BLAST with S. cerevisiae gene, added by getModelFromHomology
- dihydroxyacetone phosphate + H+ + NADH -> glycerol 3-phosphate + NAD in the mitochondrion. glycerol-3-phosphate dehydrogenase (NAD) (EC 1.1.1.8), encoded by YALI0B02948g. Reaction included due to orthology and bidirectional BLAST with S. cerevisiae gene, added by getModelFromHomology
- H+ + methylglyoxal + NADPH -> (S)-lactaldehyde + NADP(+) in the cytoplasm. L-lactaldehyde:NADP+ 1-oxidoreductase (EC 1.1.1.-, 1.1.1.21, 1.1.1.265, 1.1.1.283), encoded by YALI0B08052g or YALI0C20251g or YALI0D07062g or YALI0D07634g or YALI0D08778g or YALI0D11616g or YALI0D12386g or YALI0F09097g or YALI0F24937g. PMID 12722185.

Genes: YALI0C01411g, YALI0E21021g, YALI0E34265g, YALI0E34749g, YALI0F30987g, YALI0B02948g, YALI0B08052g, YALI0C20251g, YALI0D07062g, YALI0D07634g, YALI0D08778g, YALI0D11616g, YALI0D12386g, YALI0F09097g, YALI0F24937g